Path2Models BMID000000140380: Starch and sucrose metabolism
Organism: Prochlorococcus marinus (strain MIT 9211)
20 reactions and 17 genes.
The model assigns no subsystems; reactions are grouped by the KEGG pathway of their KEGG reaction, so a group may be only a fragment of its pathway. Arrows are two-way because the pipeline did not curate directions.

- H2O + cellobiose <-> 2 beta-D-glucose in the intracellular. cellobiose glucohydrolase (EC 3.2.1.21), encoded by P9211_01281. KEGG R00026.
- H2O + Cellulose <-> beta-D-glucose + Cellulose in the intracellular. 1,4-beta-D-Glucan glucohydrolase (EC 3.2.1.21), encoded by P9211_01281. KEGG R02887, R06077.
- H2O + D-glucoside <-> a primary alcohol + alpha-D-glucose in the intracellular. D-Glucoside glucohydrolase (EC 3.2.1.21), encoded by P9211_01281. KEGG R03527.
- H(+) + alpha-D-glucose 6-phosphate(2-) + ADP <-> ATP + alpha-D-glucose in the intracellular. ATP:alpha-D-glucose 6-phosphotransferase (EC 2.7.1.1, 2.7.1.2), encoded by P9211_10541 or P9211_10611. KEGG R01786.
- maltose + H2O <-> 2 alpha-D-glucose in the intracellular. maltose glucohydrolase (EC 3.2.1.20), encoded by P9211_11061. KEGG R00028, R06084.
- H2O + alpha-D-glucose 6-phosphate(2-) <-> phosphate + alpha-D-glucose in the intracellular. alpha-D-Glucose 6-phosphate phosphohydrolase (EC 3.1.3.9), encoded by P9211_10541 or P9211_10611. KEGG R01788.
- H(+) + sucrose 6(F)-phosphate(2-) + UDP <-> UDP-D-glucose(2-) + beta-D-fructofuranose 6-phosphate(2-) in the intracellular. UDP-glucose:D-fructose-6-phosphate 2-alpha-D-glucosyltransferase (EC 2.4.1.14), encoded by P9211_18491. KEGG R00766, R06073.
- beta-D-fructofuranose 6-phosphate(2-) <-> alpha-D-glucose 6-phosphate(2-) in the intracellular. alpha-D-Glucose 6-phosphate ketol-isomerase (EC 5.3.1.9), encoded by P9211_08741. KEGG R02740.
- alpha-D-glucose 6-phosphate(2-) <-> alpha-D-glucose 1-phosphate(2-) in the intracellular. alpha-D-Glucose 1-phosphate 1,6-phosphomutase (EC 5.4.2.10, 5.4.2.2, 5.4.2.5, 5.4.2.6, 5.4.2.8), encoded by P9211_00861. KEGG R00959.
- H(+) + diphosphate(3-) + CDP-D-glucose(2-) <-> H(+) + CTP(3-) + alpha-D-glucose 1-phosphate(2-) in the intracellular. CTP:alpha-D-glucose-1-phosphate cytidylyltransferase (EC 2.7.7.33), encoded by P9211_12931. KEGG R00956.
- H(+) + ATP + alpha-D-glucose 1-phosphate(2-) <-> diphosphate(3-) + ADP-D-glucose in the intracellular. ATP:alpha-D-glucose-1-phosphate adenylyltransferase (EC 2.7.7.27), encoded by P9211_09931. KEGG R00948.
- linear maltodextrin + ADP <-> ADP-D-glucose + linear maltodextrin in the intracellular. ADP-glucose:1,4-alpha-D-glucan 4-alpha-D-glucosyltransferase (EC 2.4.1.21), encoded by P9211_10411. KEGG R02421, R06049.
- linear maltodextrin <-> starch in the intracellular. 1,4-alpha-D-Glucan:1,4-alpha-D-glucan 6-alpha-D-(1,4-alpha-D-glucano)-transferase (EC 2.4.1.18), encoded by P9211_10681. KEGG R02110, R06186.
- linear maltodextrin + alpha-D-glucose 1-phosphate(2-) <-> starch + phosphate in the intracellular. 1,4-alpha-D-Glucan:orthophosphate alpha-D-glucosyltransferase (EC 2.4.1.1), encoded by P9211_17241. KEGG R02111, R06185.
- alpha,alpha-trehalose <-> starch in the intracellular. R09995, encoded by P9211_13761. KEGG R09995.
- maltose <-> D-glucopyranose + linear maltodextrin in the intracellular. 1,4-alpha-D-Glucan:1,4-alpha-D-glucan 4-alpha-D-glycosyltransferase (EC 2.4.1.25), encoded by P9211_11061. KEGG R05196, R06069.
- sucrose + phosphate <-> beta-D-fructofuranose + alpha-D-glucose 1-phosphate(2-) in the intracellular. sucrose:phosphate alpha-D-glucosyltransferase (EC 2.4.1.7), encoded by P9211_06751. KEGG R00803, R06034.
- H(+) + ADP + beta-D-fructofuranose 6-phosphate(2-) <-> beta-D-fructofuranose + ATP in the intracellular. ATP:D-fructose 6-phosphotransferase (EC 2.7.1.1, 2.7.1.4), encoded by P9211_17531. KEGG R00760, R00867.
- H2O + UDP-D-glucose(2-) + 2 NAD(+) <-> 3 H(+) + 2 NADH(2-) + UDP-alpha-D-glucuronate(3-) in the intracellular. UDP-glucose:NAD+ 6-oxidoreductase (EC 1.1.1.22), encoded by P9211_03421. KEGG R00286.
- UDP-alpha-D-galacturonate <-> UDP-alpha-D-glucuronate(3-) in the intracellular. UDP-glucuronate 4-epimerase (EC 5.1.3.6), encoded by P9211_12841. KEGG R01385.

Genes: P9211_08741, P9211_00861, P9211_10541, P9211_10611, P9211_03421, P9211_17531, P9211_01281, P9211_18491, P9211_12931, P9211_12841, P9211_09931, P9211_10681, P9211_17241, P9211_11061, P9211_10411, P9211_06751, P9211_13761